One subsystem of bin22.mdl (vicru93/Community-scale-metabolic-modelling-in-AD), a genome-scale metabolic model of an organism or community that the file does not name: 10 reactions and 18 genes.
The model file names no subsystems; reactions are grouped by the subsystem or pathway that their identifiers have in BiGG, VMH, KEGG or MetaCyc, so a group may be only a fragment of its pathway.

reaction | equation | compartment | EC | gene rule | PMID
5-Amino-2-oxopentanoate:2-oxoglutarate aminotransferase | 2-Oxoglutarate + L-histidinol-phosphate ⇌ L-Glutamate + imidazole acetol-phosphate | cytosol | 2.6.1.9 | Bifidobacterium_thermacidophilum_Num2.CDS.1737_mRNA and Bifidobacterium_thermacidophilum_Num2.CDS.1737 and Bifidobacterium_thermacidophilum_Num2.CDS.578_mRNA and Bifidobacterium_thermacidophilum_Num2.CDS.578 | -
1-(5-phospho-D-ribosyl)-ATP:diphosphate phospho-alpha-D-ribosyl-transferase | ATP + PRPP → PPi + H+ + Phosphoribosyl-ATP | cytosol | 2.4.2.17 | Bifidobacterium_thermacidophilum_Num2.CDS.216 | -
Phosphoribosyl-ATP pyrophosphohydrolase | H2O + Phosphoribosyl-ATP → PPi + 2 H+ + Phosphoribosyl-AMP | cytosol | 3.6.1.31 | Bifidobacterium_thermacidophilum_Num2.CDS.215 and Bifidobacterium_thermacidophilum_Num2.CDS.215_mRNA | -
1-(5-phospho-D-ribosyl)-AMP 1,6-hydrolase | H2O + Phosphoribosyl-AMP ⇌ phosphoribosylformiminoaicar-phosphate | cytosol | 3.5.4.19 | Bifidobacterium_thermacidophilum_Num2.CDS.208_mRNA and Bifidobacterium_thermacidophilum_Num2.CDS.208 | -
N-(5'-Phospho-D-ribosylformimino)-5-amino-1- (5''-phospho-D-ribosyl)-4-imidazolecarboxamide ketol-isomerase | H+ + phosphoribosylformiminoaicar-phosphate ⇌ phosphoribulosylformimino-AICAR-phosphate | cytosol | 5.3.1.16 | Bifidobacterium_thermacidophilum_Num2.CDS.1733 | -
Imidazole-glycerol-3-phosphate synthase | L-Glutamine + phosphoribulosylformimino-AICAR-phosphate → L-Glutamate + 2 H+ + D-erythro-imidazol-glycerol-phosphate + AICAR | cytosol | 4.1.3.-, 4.3.2.10, 2.4.2.- | Bifidobacterium_thermacidophilum_Num2.CDS.1734 and Bifidobacterium_thermacidophilum_Num2.CDS.207_mRNA and Bifidobacterium_thermacidophilum_Num2.CDS.1734_mRNA and Bifidobacterium_thermacidophilum_Num2.CDS.207 | -
D-erythro-1-(Imidazol-4-yl)glycerol 3-phosphate hydro-lyase | D-erythro-imidazol-glycerol-phosphate → H2O + imidazole acetol-phosphate | cytosol | 4.2.1.19 | Bifidobacterium_thermacidophilum_Num2.CDS.1736_mRNA and Bifidobacterium_thermacidophilum_Num2.CDS.1736 | -
L-Histidinol-phosphate phosphohydrolase | H2O + L-histidinol-phosphate → Phosphate + L-Histidinol | cytosol | 3.1.3.15 | - | -
L-Histidinol:NAD+ oxidoreductase | NAD + L-Histidinol ⇌ NADH + H+ + L-Histidinal | cytosol | 1.1.1.23 | Bifidobacterium_thermacidophilum_Num2.CDS.1738_mRNA and Bifidobacterium_thermacidophilum_Num2.CDS.1738 | -
L-Histidinal:NAD+ oxidoreductase | H2O + NAD + L-Histidinal → NADH + 2 H+ + L-Histidine | cytosol | 1.1.1.23 | Bifidobacterium_thermacidophilum_Num2.CDS.1738_mRNA and Bifidobacterium_thermacidophilum_Num2.CDS.1738 | -

Genes: Bifidobacterium_thermacidophilum_Num2.CDS.1737_mRNA, Bifidobacterium_thermacidophilum_Num2.CDS.1737, Bifidobacterium_thermacidophilum_Num2.CDS.578_mRNA, Bifidobacterium_thermacidophilum_Num2.CDS.578, Bifidobacterium_thermacidophilum_Num2.CDS.216, Bifidobacterium_thermacidophilum_Num2.CDS.1738_mRNA, Bifidobacterium_thermacidophilum_Num2.CDS.1738, Bifidobacterium_thermacidophilum_Num2.CDS.208_mRNA, Bifidobacterium_thermacidophilum_Num2.CDS.208, Bifidobacterium_thermacidophilum_Num2.CDS.1733, Bifidobacterium_thermacidophilum_Num2.CDS.1734, Bifidobacterium_thermacidophilum_Num2.CDS.207_mRNA, Bifidobacterium_thermacidophilum_Num2.CDS.1734_mRNA, Bifidobacterium_thermacidophilum_Num2.CDS.207, Bifidobacterium_thermacidophilum_Num2.CDS.215, Bifidobacterium_thermacidophilum_Num2.CDS.215_mRNA, Bifidobacterium_thermacidophilum_Num2.CDS.1736_mRNA, Bifidobacterium_thermacidophilum_Num2.CDS.1736

Subsystem: Histidine metabolism